SRR9206137.asm1 (Gibbons-Lab/2021_microbiome_course_data): Exchange and demand reactions
Organism: an organism or community that the file does not name
258 reactions.

Boundary reactions, cytosol, leaves the system: P-Cresol; 4-Hydroxy-benzyl alcohol; S-Adenosyl-4-methylthio-2-oxobutanoate; Lipoate (protein bound); Siroheme.
Boundary reactions, extracellular space, both ways: (S)-Propane-1,2-diol; 1,5-Diaminopentane; 2,5-diketo-D-gluconate; 2-Aminoethylphosphonate; 2-Dehydro-D-gluconate; N 2 methyl 3 5 dinitrophenyl 4 methyl 3 5 dinitroaniline; 2 methyl butanoic acid; 2 methylpropanoic acid; 2-Phosphoglycolate; N N bis 3 5 dinitrotolyl amine; 3 AMP; 3 CMP; Guanosine 3 phosphate; 3-Methylbutanoic acid; 3 methylbutanoic acid; 3 UMP; 4-Amino-5-hydroxymethyl-2-methylpyrimidine; 4-Hydroxyphenylacetate; Trans 4 Hydroxy L proline; 4 Oxopentanoate; 5-Dehydro-D-gluconate; 5'-deoxyribose; 5-Methylthio-D-ribose; L-alanine-D-glutamate-meso-2,6-diaminoheptanedioate; L-alanine-D-glutamate; L-alanine-L-glutamate; Alpha L Arabinan; L-Cysteate; 3 hydroxyheptanoic acid; 3 Hydroxy 10 phenyldecanoic acid; 3 Hydroxy 7 phenylheptanoic acid; 3 Hydroxy 6 phenylhexanoic acid; 3 Hydroxy 9 phenylnonanoic acid; 3 Hydroxy 8 phenyloctanoic acid; 3 Hydroxy 5 phenylpentanoic acic; 3 Hydroxypentanoic acid; 4-aminobenzoate-glutamate; L Arabinitol; Acetaldehyde; N-Acetyl-D-glucosamine; R Acetoin; Acetamide; Adenine; D-Alanine; L-Alanine; Alginate 5 units of D mannuronate completelly acetylated; N-Acetyl-D-glucosamine(anhydrous)N-Acetylmuramic acid; L-Arabinose; Alpha-L-Arabinan (3 subunits); L-Arginine; L-Asparagine; L-Aspartate; Biotin; Butyrate (n-C4:0); Benzoate; Calcium; L-Carnosine; Cellobiose; Choline; Choline sulfate; Citrate; Chloride; Carboxymycobactin T (R=8 carbon, final carbon is carboxyl group); CO2; Carbon monoxide; Coenzyme A; Co2+; L-Carnitine; Copper; Hydrogen cyanide; L-Cysteine; 2,3-dihydroxybenzoate; DAMP; Decanoate (n-C10:0); DCMP; DGMP; DIMP C10H12N4O7P; Deoxyribose; DTMP; DUMP; 1-deoxy-D-xylulose; Enterochelin; Formaldehyde; Fe2+; Iron (Fe3+); Fe(III)dicitrate; 2-3-dihydroxybenzoylserine trimer-Fe-III; Ferrypyoverdine P putida KT2440 specific; Fe-enterobactin; Folate; D-Fructose; L-Fucose; Fumarate; Sn-Glycero-3-phosphocholine; Glycerophosphoglycerol; Glycerophosphoserine; Beta D-Galactose; D-Galactose; D-Galactarate; D-Galactonate; D Galactarate; Galactitol; D-Galacturonate; Glycolaldehyde; D-Glucose; D-Gluconate; D-Glucuronate; L-Glutamine; L-Glutamate; Beta-1,3/1,4-glucan (Barley, n=4, Glc beta1->3,4 Glc); Beta-1,3/1,4-glucan (Barley, n=6, Glc beta1->3,4 Glc); Glycine; D-Glyceraldehyde; Glycine betaine; Glycerol 2-phosphate; Glycerol 3-phosphate; Glycerol; Glycolate; Oxidized glutathione; Reduced glutathione; Guanine; Hydrogen; Hydrogen peroxide; H2O; Hydrogen sulfide; H+; Hydroxylamine; Bicarbonate; Hexanesulfonate; L-Histidine; Heptanoate; Hexanoate (n-C6:0); Isobutanol; Indole 3 acetaldehyde; L-Isoleucine; Indole 3 acetate; Indole; Myo-Inositol; Iron bound extracellular staphyloferrin A; Iron bound extracellular staphyloferrin B; Isovalerate; Potassium; D-Lactate; L-Lactate; Lactose; L-Leucine; Lipoate; Laminaribiose; L-Lysine; L-Lyxose.
Boundary reactions, extracellular space, both ways: M-Xylene; D-Malate; L-Malate; Maltose; Maltohexaose; D-Mannose; Mannotetraose; Methanol; D-Methionine; L-Methionine; 1-O-methyl-Beta-D-glucuronate; L methionine R oxide; L Methionine S oxide; Magnesium; Manganese; Molybdate; Methanesulfonate; Nitrogen; Ammonium; Nitrite; Nitrate; Nitric oxide; O2; Octadecenoate (n-C18:1); Octanoate (n-C8:0); Ornithine; Oxalate; P-methyltoluene; Phenylacetaldehyde; Phenylethyl alcohol; Phenethylamine; L-Phenylalanine; 10 Phenyldecanoic acid; 7 Phenylheptanoic acid; 6 Phenylhexanoic acid; Protoheme; 9 Phenylnonanoic acid; 8 Phenyloctanoic acid; 5 phenylvaleric acid; Phosphate; Pimelate; (R)-Pantothenate; Diphosphate; 1-Propanol; L-Proline; L-Prolinylglycine; O-Phospho-L-serine; Pentanoate; Putrescine; Pyridoxine; Pyoverdine P putida specific; Alpha-D-Ribose 5-phosphate; Raffinose; D-Ribose; Riboflavin C17H20N4O6; L-Rhamnose; Sulfur; Salicylate; Salmochelin-S4; Salmochelin-S4-Fe-III; D-Sorbitol; Selenate; D-Serine; L-Serine; Siroheme; Shikimate; Selenite; Sulfite; Sulfate; Spermidine; Staphyloferrin A; Staphyloferrin B; Succinate; Sucrose; D-tartrate; Taurine; Thiocyanate; Thiamin; L-Threonine; L-Threonine O-3-phosphate; Thymine; Trimethylamine; 2 4 6 Trinitrotoluene; Toluene; Trehalose; L-Tryptophan; Thiosulfate; L-Tyrosine; Undecaprenyl diphosphate; Undecaprenyl phosphate; UDPglucose; Uracil; Urate; Urea; L-Valine; Xanthine; Xanthosine 5'-phosphate; Xylotriose; D-Xylose; Xylan (4 backbone units, 1 glcur side chain); Xylan (8 backbone units, 2 glcur side chain); Xylobiose; Zinc.